Biosynthesis of secondary metabolites - Secondary endosymbiont of Heteropsylla cubana
KEGG pathway sehc01110
Organism: Secondary endosymbiont of Heteropsylla cubana (Prokaryotes > Bacteria > Enterobacteria > unclassified aphid symbionts)
Projected from a reference pathway through KEGG orthologs, so not all of it need apply to this organism.
Class: Pathway map

[Riboflavin biosynthesis, plants and bacteria, GTP => riboflavin/FMN/FAD (module M00125, partly present)]
(1) GTP <=> 2,5-Diamino-6-(5-phospho-D-ribosylamino)pyrimidin-4(3H)-one. GTP + 4 H2O <=> Formate + 2,5-Diamino-6-(5-phospho-D-ribosylamino)pyrimidin-4(3H)-one + 2 Orthophosphate (R00425, EC 3.5.4.25). Catalysed by GTP cyclohydrolase II: A35E_00249.
(2) 2,5-Diamino-6-(5-phospho-D-ribosylamino)pyrimidin-4(3H)-one <=> 5-Amino-6-(5'-phosphoribosylamino)uracil. 2,5-Diamino-6-(5-phospho-D-ribosylamino)pyrimidin-4(3H)-one + H2O <=> 5-Amino-6-(5'-phosphoribosylamino)uracil + Ammonia (R03459, EC 3.5.4.26). Catalysed by diaminohydroxyphosphoribosylaminopyrimidine deaminase / 5-amino-6-(5-phosphoribosylamino)uracil reductase: A35E_00381.
(3) 5-Amino-6-(5'-phosphoribosylamino)uracil <=> 5-Amino-6-(5'-phospho-D-ribitylamino)uracil. 5-Amino-6-(5'-phospho-D-ribitylamino)uracil + NADP+ <=> 5-Amino-6-(5'-phosphoribosylamino)uracil + NADPH + H+ (R03458, EC 1.1.1.193). Catalysed by diaminohydroxyphosphoribosylaminopyrimidine deaminase / 5-amino-6-(5-phosphoribosylamino)uracil reductase: A35E_00381.
(4) 5-Amino-6-(5'-phospho-D-ribitylamino)uracil <=> 5-Amino-6-(1-D-ribitylamino)uracil. Reaction R07280. No gene is listed for this step.
(5) New starting compound: D-Ribulose 5-phosphate <=> L-3,4-Dihydroxybutan-2-one 4-phosphate. D-Ribulose 5-phosphate <=> L-3,4-Dihydroxybutan-2-one 4-phosphate + Formate (R07281, EC 4.1.99.12). Catalysed by 3,4-dihydroxy 2-butanone 4-phosphate synthase: A35E_00177.
(6) 5-Amino-6-(1-D-ribitylamino)uracil + L-3,4-Dihydroxybutan-2-one 4-phosphate <=> 6,7-Dimethyl-8-(D-ribityl)lumazine. 5-Amino-6-(1-D-ribitylamino)uracil + L-3,4-Dihydroxybutan-2-one 4-phosphate <=> 6,7-Dimethyl-8-(D-ribityl)lumazine + 2 H2O + Orthophosphate (R04457, EC 2.5.1.78). Catalysed by 6,7-dimethyl-8-ribityllumazine synthase: A35E_00382.
(7) 6,7-Dimethyl-8-(D-ribityl)lumazine <=> Riboflavin. 2 6,7-Dimethyl-8-(D-ribityl)lumazine <=> Riboflavin + 5-Amino-6-(1-D-ribitylamino)uracil (R00066, EC 2.5.1.9). Catalysed by riboflavin synthase: A35E_00423.
(8) Riboflavin <=> FMN. ATP + Riboflavin <=> ADP + FMN (R00549, EC 2.7.1.26). Catalysed by riboflavin kinase / FMN adenylyltransferase: A35E_00482.
(9) FMN <=> FAD. ATP + FMN <=> Diphosphate + FAD (R00161, EC 2.7.7.2). Catalysed by riboflavin kinase / FMN adenylyltransferase: A35E_00482.

[C5 isoprenoid biosynthesis, non-mevalonate pathway (module M00096, partly present)]
(1) D-Glyceraldehyde 3-phosphate + Pyruvate <=> 1-Deoxy-D-xylulose 5-phosphate. Pyruvate + D-Glyceraldehyde 3-phosphate <=> 1-Deoxy-D-xylulose 5-phosphate + CO2 (R05636, EC 2.2.1.7). Catalysed by 1-deoxy-D-xylulose-5-phosphate synthase: A35E_00045.
(2) 1-Deoxy-D-xylulose 5-phosphate <=> 2-C-Methyl-D-erythritol 4-phosphate. 2-C-Methyl-D-erythritol 4-phosphate + NADP+ <=> 1-Deoxy-D-xylulose 5-phosphate + NADPH + H+ (R05688, EC 1.1.1.267). Catalysed by 1-deoxy-D-xylulose-5-phosphate reductoisomerase: A35E_00500.
(3) 2-C-Methyl-D-erythritol 4-phosphate <=> 4-(Cytidine 5'-diphospho)-2-C-methyl-D-erythritol. 2-C-Methyl-D-erythritol 4-phosphate + CTP <=> 4-(Cytidine 5'-diphospho)-2-C-methyl-D-erythritol + Diphosphate (R05633, EC 2.7.7.60). Catalysed by 2-C-methyl-D-erythritol 4-phosphate cytidylyltransferase: A35E_00367.
(4) 4-(Cytidine 5'-diphospho)-2-C-methyl-D-erythritol <=> 2-Phospho-4-(cytidine 5'-diphospho)-2-C-methyl-D-erythritol. 4-(Cytidine 5'-diphospho)-2-C-methyl-D-erythritol + ATP <=> 2-Phospho-4-(cytidine 5'-diphospho)-2-C-methyl-D-erythritol + ADP (R05634, EC 2.7.1.148). Catalysed by 4-diphosphocytidyl-2-C-methyl-D-erythritol kinase: A35E_00072.
(5) 2-Phospho-4-(cytidine 5'-diphospho)-2-C-methyl-D-erythritol <=> 2-C-Methyl-D-erythritol 2,4-cyclodiphosphate. 2-Phospho-4-(cytidine 5'-diphospho)-2-C-methyl-D-erythritol <=> 2-C-Methyl-D-erythritol 2,4-cyclodiphosphate + CMP (R05637, EC 4.6.1.12). Catalysed by 2-C-methyl-D-erythritol 2,4-cyclodiphosphate synthase: A35E_00366.
(6) 2-C-Methyl-D-erythritol 2,4-cyclodiphosphate <=> 1-Hydroxy-2-methyl-2-butenyl 4-diphosphate. 2-C-Methyl-D-erythritol 2,4-cyclodiphosphate + 2 Reduced ferredoxin <=> 1-Hydroxy-2-methyl-2-butenyl 4-diphosphate + H2O + 2 Oxidized ferredoxin (R08689, EC 1.17.7.1). Catalysed by (E)-4-hydroxy-3-methylbut-2-enyl-diphosphate synthase: A35E_00465. Alternatively: 1-Hydroxy-2-methyl-2-butenyl 4-diphosphate + H2O + Oxidized flavodoxin <=> 2-C-Methyl-D-erythritol 2,4-cyclodiphosphate + Reduced flavodoxin (R10859, EC 1.17.7.3). Catalysed by (E)-4-hydroxy-3-methylbut-2-enyl-diphosphate synthase: A35E_00465.
(7) 1-Hydroxy-2-methyl-2-butenyl 4-diphosphate <=> Isopentenyl diphosphate. 1-Hydroxy-2-methyl-2-butenyl 4-diphosphate + 2 Reduced ferredoxin + 2 H+ <=> Isopentenyl diphosphate + 2 Oxidized ferredoxin + H2O (R05884, EC 1.17.7.4). Catalysed by 4-hydroxy-3-methylbut-2-en-1-yl diphosphate reductase: A35E_00479.
(8) Isopentenyl diphosphate <=> Dimethylallyl diphosphate. Reaction R01123. No gene is listed for this step.

[Tryptophan biosynthesis, chorismate => tryptophan (module M00023, partly present)]
(1) Chorismate <=> Anthranilate. Reaction R00985 or R00986. No gene is listed for this step.
(2) Anthranilate <=> N-(5-Phospho-D-ribosyl)anthranilate. N-(5-Phospho-D-ribosyl)anthranilate + Diphosphate <=> Anthranilate + 5-Phospho-alpha-D-ribose 1-diphosphate (R01073, EC 2.4.2.18). Catalysed by anthranilate phosphoribosyltransferase: A35E_00051.
(3) N-(5-Phospho-D-ribosyl)anthranilate <=> 1-(2-Carboxyphenylamino)-1-deoxy-D-ribulose 5-phosphate (R03509, EC 5.3.1.24). Catalysed by indole-3-glycerol phosphate synthase / phosphoribosylanthranilate isomerase: A35E_00050.
(4) 1-(2-Carboxyphenylamino)-1-deoxy-D-ribulose 5-phosphate <=> Indoleglycerol phosphate. 1-(2-Carboxyphenylamino)-1-deoxy-D-ribulose 5-phosphate <=> Indoleglycerol phosphate + CO2 + H2O (R03508, EC 4.1.1.48). Catalysed by indole-3-glycerol phosphate synthase / phosphoribosylanthranilate isomerase: A35E_00050.
(5) Indoleglycerol phosphate <=> L-Tryptophan. L-Serine + Indoleglycerol phosphate <=> L-Tryptophan + D-Glyceraldehyde 3-phosphate + H2O (R02722, EC 4.2.1.20). Catalysed by tryptophan synthase alpha chain: A35E_00048; tryptophan synthase beta chain: A35E_00049.

[Pantothenate biosynthesis, valine/L-aspartate => pantothenate (module M00119, partly present)]
(1) L-Valine <=> 3-Methyl-2-oxobutanoic acid. Reaction R01214. No gene is listed for this step.
(2) 3-Methyl-2-oxobutanoic acid <=> 2-Dehydropantoate. 5,10-Methylenetetrahydrofolate + 3-Methyl-2-oxobutanoic acid + H2O <=> Tetrahydrofolate + 2-Dehydropantoate (R01226, EC 2.1.2.11). Catalysed by 3-methyl-2-oxobutanoate hydroxymethyltransferase: A35E_00318.
(3) 2-Dehydropantoate <=> (R)-Pantoate. (R)-Pantoate + NADP+ <=> 2-Dehydropantoate + NADPH + H+ (R02472, EC 1.1.1.169). Catalysed by 2-dehydropantoate 2-reductase: A35E_00103.
(4) New starting compound: L-Aspartate <=> beta-Alanine. Reaction R00489. No gene is listed for this step.
(5) (R)-Pantoate + beta-Alanine <=> Pantothenate. ATP + (R)-Pantoate + beta-Alanine <=> AMP + Diphosphate + Pantothenate (R02473, EC 6.3.2.1). Catalysed by pantoate--beta-alanine ligase: A35E_00317.

[Further reactions]
L-Glutamate <=> L-Glutamyl-tRNA(Glu). tRNA(Glu) + L-Glutamate + ATP <=> L-Glutamyl-tRNA(Glu) + Diphosphate + AMP (R05578, EC 6.1.1.17). Catalysed by glutamyl-tRNA synthetase: A35E_00151.
Glycine <=> L-Serine. 5,10-Methylenetetrahydrofolate + Glycine + H2O <=> Tetrahydrofolate + L-Serine (R00945, EC 2.1.2.1). Catalysed by glycine hydroxymethyltransferase: A35E_00364.
Glycine <=> Ammonia. Glycine + Tetrahydrofolate + NAD+ <=> 5,10-Methylenetetrahydrofolate + Ammonia + CO2 + NADH + H+ (R01221, EC 1.4.1.27). Catalysed by dihydrolipoyl dehydrogenase: A35E_00246.
Anthraniloyl-CoA <=> 2-Methylquinolin-4-ol. Anthraniloyl-CoA + 2 Malonyl-CoA <=> 2-Methylquinolin-4-ol + 3 CO2 + 3 CoA (R12049, EC 2.3.1.-). Catalysed by acyl carrier protein: A35E_00576.
Indoleglycerol phosphate <=> Indole. Indoleglycerol phosphate <=> Indole + D-Glyceraldehyde 3-phosphate (R02340, EC 4.2.1.20). Catalysed by tryptophan synthase alpha chain: A35E_00048; tryptophan synthase beta chain: A35E_00049.
L-Methionine <=> S-Adenosyl-L-methionine. Orthophosphate + Diphosphate + S-Adenosyl-L-methionine <=> ATP + L-Methionine + H2O (R00177, EC 2.5.1.6). Catalysed by S-adenosylmethionine synthetase: A35E_00160.
Shikimate <=> Shikimate 3-phosphate. ATP + Shikimate <=> ADP + Shikimate 3-phosphate (R02412, EC 2.7.1.71). Catalysed by shikimate kinase: A35E_00375.
L-Glutamate + L-Cysteine => gamma-L-Glutamyl-L-cysteine. ATP + L-Glutamate + L-Cysteine <=> ADP + Orthophosphate + gamma-L-Glutamyl-L-cysteine (R00894, EC 6.3.2.2). Catalysed by glutamate---cysteine ligase: A35E_00558.
trans,trans-Farnesyl diphosphate <=> di-trans,poly-cis-Undecaprenyl diphosphate. trans,trans-Farnesyl diphosphate + 8 Isopentenyl diphosphate <=> di-trans,poly-cis-Undecaprenyl diphosphate + 8 Diphosphate (R06447, EC 2.5.1.31). Catalysed by undecaprenyl diphosphate synthase: A35E_00501.
Acyl-carrier protein + Malonyl-CoA <=> Malonyl-[acyl-carrier protein]. Malonyl-CoA + Acyl-carrier protein <=> CoA + Malonyl-[acyl-carrier protein] (R01626, EC 2.3.1.39). Catalysed by [acyl-carrier-protein] S-malonyltransferase: A35E_00574.
Acetyl-CoA <=> Malonyl-CoA. ATP + Acetyl-CoA + HCO3- <=> ADP + Orthophosphate + Malonyl-CoA (R00742, EC 6.4.1.2). Catalysed by acetyl-CoA carboxylase, biotin carboxylase subunit: A35E_00039; acetyl-CoA carboxylase carboxyl transferase subunit alpha: A35E_00511; acetyl-CoA carboxylase carboxyl transferase subunit beta: A35E_00169; acetyl-CoA carboxylase biotin carboxyl carrier protein: A35E_00040.
Malonyl-CoA <=> Dodecanoyl-[acyl-carrier protein]. Malonyl-CoA + Acetyl-CoA <=> Dodecanoyl-[acyl-carrier protein] (R11671). Catalysed by 3-oxoacyl-[acyl-carrier protein] reductase: A35E_00575; enoyl-[acyl-carrier protein] reductase I: A35E_00085; [acyl-carrier-protein] S-malonyltransferase: A35E_00574.
Pyruvate <=> Phosphoenolpyruvate. ATP + Pyruvate <=> ADP + Phosphoenolpyruvate (R00200, EC 2.7.1.40). Catalysed by pyruvate kinase: A35E_00257.
Pyruvate <=> Acetyl-CoA. Pyruvate + CoA + NAD+ <=> Acetyl-CoA + CO2 + NADH + H+ (R00209, EC 1.2.1.104). Catalysed by pyruvate dehydrogenase E1 component: A35E_00248; dihydrolipoyl dehydrogenase: A35E_00246; pyruvate dehydrogenase E2 component (dihydrolipoyllysine-residue acetyltransferase): A35E_00247.
Dimethylallyl diphosphate <=> tRNA containing 6-isopentenyladenosine. Dimethylallyl diphosphate + tRNA adenine <=> Diphosphate + tRNA containing 6-isopentenyladenosine (R01122, EC 2.5.1.75). Catalysed by tRNA dimethylallyltransferase: A35E_00228.
Dimethylallyl diphosphate <=> 1-Hydroxy-2-methyl-2-butenyl 4-diphosphate. Dimethylallyl diphosphate + 2 Oxidized ferredoxin + H2O <=> 1-Hydroxy-2-methyl-2-butenyl 4-diphosphate + 2 Reduced ferredoxin + 2 H+ (R08210, EC 1.17.7.4). Catalysed by 4-hydroxy-3-methylbut-2-en-1-yl diphosphate reductase: A35E_00479.
2-Oxoglutarate <=> Succinyl-CoA. 2-Oxoglutarate + CoA + NAD+ <=> Succinyl-CoA + CO2 + NADH + H+ (R08549, EC 1.2.1.105). Catalysed by dihydrolipoyl dehydrogenase: A35E_00246.
3-Phospho-D-glycerate <=> 3-Phospho-D-glyceroyl phosphate. ATP + 3-Phospho-D-glycerate <=> ADP + 3-Phospho-D-glyceroyl phosphate (R01512, EC 2.7.2.3). Catalysed by phosphoglycerate kinase: A35E_00266.
O-Phospho-L-serine <=> 3-Phosphonooxypyruvate. O-Phospho-L-serine + 2-Oxoglutarate <=> 3-Phosphonooxypyruvate + L-Glutamate (R04173, EC 2.6.1.52). Catalysed by phosphoserine aminotransferase: A35E_00351.
2-Phospho-D-glycerate <=> Phosphoenolpyruvate. 2-Phospho-D-glycerate <=> Phosphoenolpyruvate + H2O (R00658, EC 4.2.1.11). Catalysed by enolase 1/2/3: A35E_00415.
2-Phospho-D-glycerate <=> 3-Phospho-D-glycerate (R01518, EC 5.4.2.11). Catalysed by 2,3-bisphosphoglycerate-dependent phosphoglycerate mutase: A35E_00316.
CDP-diacylglycerol <=> Phosphatidylserine. CDP-diacylglycerol + L-Serine <=> CMP + Phosphatidylserine (R01800, EC 2.7.8.8). Catalysed by CDP-diacylglycerol---serine O-phosphatidyltransferase: A35E_00268.
Phosphatidylserine <=> Phosphatidylethanolamine. Phosphatidylserine <=> Phosphatidylethanolamine + CO2 (R02055, EC 4.1.1.65). Catalysed by phosphatidylserine decarboxylase: A35E_00143.
Phosphatidate <=> CDP-diacylglycerol. CTP + Phosphatidate <=> Diphosphate + CDP-diacylglycerol (R01799, EC 2.7.7.41). Catalysed by phosphatidate cytidylyltransferase: A35E_00502.
Phosphatidate <=> 1-Acyl-sn-glycerol 3-phosphate. Phosphatidate + CoA <=> 1-Acyl-sn-glycerol 3-phosphate + Acyl-CoA (R02241, EC 2.3.1.51). Catalysed by 1-acyl-sn-glycerol-3-phosphate acyltransferase: A35E_00477.
sn-Glycerol 3-phosphate <=> Glycerone phosphate. sn-Glycerol 3-phosphate + NAD+ <=> Glycerone phosphate + NADH + H+ (R00842, EC 1.1.1.94). Catalysed by glycerol-3-phosphate dehydrogenase (NAD(P)+): A35E_00084.
sn-Glycerol 3-phosphate <=> Glycerone phosphate. sn-Glycerol 3-phosphate + NADP+ <=> Glycerone phosphate + NADPH + H+ (R00844, EC 1.1.1.94). Catalysed by glycerol-3-phosphate dehydrogenase (NAD(P)+): A35E_00084.
sn-Glycerol 3-phosphate <=> 1-Acyl-sn-glycerol 3-phosphate. sn-Glycerol 3-phosphate + Acyl-CoA <=> 1-Acyl-sn-glycerol 3-phosphate + CoA (R00851, EC 2.3.1.15). Catalysed by glycerol-3-phosphate O-acyltransferase: A35E_00625.
D-Ribulose 5-phosphate <=> D-Xylulose 5-phosphate (R01529, EC 5.1.3.1). Catalysed by ribulose-phosphate 3-epimerase: A35E_00565.
D-Fructose 6-phosphate <=> D-Fructose 1,6-bisphosphate. ATP + D-Fructose 6-phosphate <=> ADP + D-Fructose 1,6-bisphosphate (R00756, EC 2.7.1.11). Catalysed by 6-phosphofructokinase 1: A35E_00359.
D-Fructose 1,6-bisphosphate <=> Glycerone phosphate + D-Glyceraldehyde 3-phosphate (R01068, EC 4.1.2.13). Catalysed by fructose-bisphosphate aldolase, class II: A35E_00267.
D-Glyceraldehyde 3-phosphate <=> Glycerone phosphate (R01015, EC 5.3.1.1). Catalysed by triosephosphate isomerase (TIM): A35E_00097.
D-Glyceraldehyde 3-phosphate <=> 3-Phospho-D-glyceroyl phosphate. D-Glyceraldehyde 3-phosphate + Orthophosphate + NAD+ <=> 3-Phospho-D-glyceroyl phosphate + NADH + H+ (R01061, EC 1.2.1.12). Catalysed by glyceraldehyde 3-phosphate dehydrogenase (phosphorylating): A35E_00623.
D-Glyceraldehyde 3-phosphate + D-Fructose 6-phosphate <=> D-Erythrose 4-phosphate + D-Xylulose 5-phosphate. D-Fructose 6-phosphate + D-Glyceraldehyde 3-phosphate <=> D-Erythrose 4-phosphate + D-Xylulose 5-phosphate (R01067, EC 2.2.1.1). Catalysed by transketolase: A35E_00113.
D-Glyceraldehyde 3-phosphate + Sedoheptulose 7-phosphate <=> D-Xylulose 5-phosphate + D-Ribose 5-phosphate. Sedoheptulose 7-phosphate + D-Glyceraldehyde 3-phosphate <=> D-Ribose 5-phosphate + D-Xylulose 5-phosphate (R01641, EC 2.2.1.1). Catalysed by transketolase: A35E_00113.
D-Ribose 5-phosphate <=> 5-Phospho-alpha-D-ribose 1-diphosphate. ATP + D-Ribose 5-phosphate <=> AMP + 5-Phospho-alpha-D-ribose 1-diphosphate (R01049, EC 2.7.6.1). Catalysed by ribose-phosphate pyrophosphokinase: A35E_00071.
D-Ribose 5-phosphate <=> D-Ribulose 5-phosphate (R01056, EC 5.3.1.6). Catalysed by ribose 5-phosphate isomerase A: A35E_00421.
D-Glyceraldehyde 3-phosphate + Sedoheptulose 7-phosphate <=> D-Erythrose 4-phosphate + D-Fructose 6-phosphate. Sedoheptulose 7-phosphate + D-Glyceraldehyde 3-phosphate <=> D-Erythrose 4-phosphate + D-Fructose 6-phosphate (R08575, EC 2.2.1.2). Catalysed by transaldolase: A35E_00112.
2-Oxoadipate <=> Glutaryl-CoA. 2-Oxoadipate + CoA + NAD+ <=> Glutaryl-CoA + CO2 + NADH + H+ (R01933, EC 1.2.1.-). Catalysed by dihydrolipoyl dehydrogenase: A35E_00246.
Indole <=> L-Tryptophan. L-Serine + Indole <=> L-Tryptophan + H2O (R00674, EC 4.2.1.20). Catalysed by tryptophan synthase alpha chain: A35E_00048; tryptophan synthase beta chain: A35E_00049.
D-Glucose 1-phosphate <=> alpha-D-Glucose 6-phosphate (R00959, EC 5.4.2.2). Catalysed by phosphoglucomutase: A35E_00450.
alpha-D-Glucose 6-phosphate <=> beta-D-Glucose 6-phosphate (R02739, EC 5.3.1.9). Catalysed by glucose-6-phosphate isomerase: A35E_00178.
beta-D-Glucose 6-phosphate <=> D-Glucono-1,5-lactone 6-phosphate. beta-D-Glucose 6-phosphate + NADP+ <=> D-Glucono-1,5-lactone 6-phosphate + NADPH + H+ (R02736, EC 1.1.1.363, 1.1.1.49). Catalysed by glucose-6-phosphate 1-dehydrogenase: A35E_00582.
D-Glucono-1,5-lactone 6-phosphate <=> 6-Phospho-D-gluconate. D-Glucono-1,5-lactone 6-phosphate + H2O <=> 6-Phospho-D-gluconate (R02035, EC 3.1.1.31). Catalysed by 6-phosphogluconolactonase: A35E_00029.
6-Phospho-D-gluconate <=> D-Ribulose 5-phosphate. 6-Phospho-D-gluconate + NADP+ <=> D-Ribulose 5-phosphate + CO2 + NADPH + H+ (R01528, EC 1.1.1.44). Catalysed by 6-phosphogluconate dehydrogenase: A35E_00352.
6-Phospho-D-gluconate <=> D-Ribulose 5-phosphate. 6-Phospho-D-gluconate + NAD+ <=> D-Ribulose 5-phosphate + CO2 + NADH + H+ (R10221, EC 1.1.1.343). Catalysed by 6-phosphogluconate dehydrogenase: A35E_00352.
beta-D-Glucose 6-phosphate <=> D-Glucono-1,5-lactone 6-phosphate. beta-D-Glucose 6-phosphate + NAD+ <=> D-Glucono-1,5-lactone 6-phosphate + NADH + H+ (R10907, EC 1.1.1.363). Catalysed by glucose-6-phosphate 1-dehydrogenase: A35E_00582.
alpha-D-Glucose 6-phosphate <=> beta-D-Fructose 6-phosphate (R02740, EC 5.3.1.9). Catalysed by glucose-6-phosphate isomerase: A35E_00178.
alpha-D-Glucose 6-phosphate <=> D-Fructose 6-phosphate (R13199, EC 5.3.1.9). Catalysed by glucose-6-phosphate isomerase: A35E_00178.
D-Glucose 1-phosphate <=> D-Glucose 6-phosphate (R08639, EC 5.4.2.2). Catalysed by phosphoglucomutase: A35E_00450.
D-Glucose 6-phosphate <=> D-Fructose 6-phosphate (R00771, EC 5.3.1.9). Catalysed by glucose-6-phosphate isomerase: A35E_00178.
1D-myo-Inositol 3-phosphate <=> myo-Inositol. 1D-myo-Inositol 3-phosphate + H2O <=> myo-Inositol + Orthophosphate (R01187, EC 3.1.3.25). Catalysed by myo-inositol-1(or 4)-monophosphatase: A35E_00492.
Aminofructose 6-phosphate <=> Iminoerythrose 4-phosphate. Aminofructose 6-phosphate + D-Ribose 5-phosphate <=> Iminoerythrose 4-phosphate + Sedoheptulose 7-phosphate (R06590, EC 2.2.1.1). Catalysed by transketolase: A35E_00113.
AMP <=> ADP. ATP + AMP <=> 2 ADP (R00127, EC 2.7.4.3). Catalysed by adenylate kinase: A35E_00180.
Xanthosine 5'-phosphate <=> Xanthine. Xanthosine 5'-phosphate + Diphosphate <=> Xanthine + 5-Phospho-alpha-D-ribose 1-diphosphate (R02142, EC 2.4.2.22). Catalysed by xanthine phosphoribosyltransferase: A35E_00406.
Xanthosine <=> Xanthine. Xanthosine + Orthophosphate <=> Xanthine + alpha-D-Ribose 1-phosphate (R02297, EC 2.4.2.1). Catalysed by purine-nucleoside phosphorylase: A35E_00145.
Apo-[acyl-carrier protein] <=> Acyl-carrier protein. CoA + Apo-[acyl-carrier protein] <=> Adenosine 3',5'-bisphosphate + Acyl-carrier protein (R01625, EC 2.7.8.7). Catalysed by holo-[acyl-carrier protein] synthase: A35E_00202.
1-(5'-Phosphoribosyl)-5-amino-4-(N-succinocarboxamide)-imidazole <=> 1-(5'-Phosphoribosyl)-5-amino-4-imidazolecarboxamide. 1-(5'-Phosphoribosyl)-5-amino-4-(N-succinocarboxamide)-imidazole <=> Fumarate + 1-(5'-Phosphoribosyl)-5-amino-4-imidazolecarboxamide (R04559, EC 4.3.2.2). Catalysed by adenylosuccinate lyase: A35E_00452.
UDP-glucose <=> D-Glucose 1-phosphate. UTP + D-Glucose 1-phosphate <=> Diphosphate + UDP-glucose (R00289, EC 2.7.7.9). Catalysed by UTP--glucose-1-phosphate uridylyltransferase: A35E_00542.
Enzyme N6-(dihydrolipoyl)lysine + NAD+ <=> Enzyme N6-(lipoyl)lysine + NADH + H+ (R07618, EC 1.8.1.4). Catalysed by dihydrolipoyl dehydrogenase: A35E_00246.

[Other genes on the map]
A35E_00572: phosphate:acyl-(acyl carrier protein) acyltransferase [K03621; EC 2.3.1.274]
